Purine metabolism in Lactobacillus crispatus
Subsystem of Lactobacillus crispatus strain UMNLC22 (Tjmoutinho/Lactobacillus), a genome-scale metabolic model of Lactobacillus crispatus. It holds 37 reactions and 27 genes.
The model file names no subsystems; reactions are grouped by the subsystem or pathway that their identifiers have in BiGG, VMH, KEGG or MetaCyc, so a group may be only a fragment of its pathway.

reaction | equation | compartment | EC | gene rule | PMID
rxn00062_c: ATP phosphohydrolase (protein-secreting) | H2O + ATP => ADP + Phosphate + H+ | cytosol | 3.6.1.15, 3.6.1.3, 3.6.1.5 | 47770__SBML_DOTVSBML_DOT__peg_._1166 | -
rxn00242_c: guanosine-3',5'-bis(diphosphate) 3'-diphosphohydrolase | H2O + Guanosine 3',5'-bis(diphosphate) => PPi + GDP | cytosol | 3.1.7.2 | 47770__SBML_DOTVSBML_DOT__peg_._460 | -
rxn00097_c: ATP:AMP phosphotransferase | ATP + AMP + H+ <=> 2 ADP | cytosol | 2.7.4.3 | 47770__SBML_DOTVSBML_DOT__peg_._1137 | -
rxn05234_c: 2'-Deoxyguanosine 5'-triphosphate:oxydized-thioredoxin 2'-oxidoreductase | GTP + trdrd => H2O + dGTP + trdox | cytosol | 1.17.4.2 | 47770__SBML_DOTVSBML_DOT__peg_._1265 | -
rxn01444_c: ATP:deoxyguanosine 5'-phosphotransferase | ATP + Deoxyguanosine <=> ADP + H+ + dGMP | cytosol | 2.7.1.113 | ((47770__SBML_DOTVSBML_DOT__peg_._1977 or 47770__SBML_DOTVSBML_DOT__peg_._1978) and (47770__SBML_DOTVSBML_DOT__peg_._1977 or 47770__SBML_DOTVSBML_DOT__peg_._1978)) or (47770__SBML_DOTVSBML_DOT__peg_._1977 or 47770__SBML_DOTVSBML_DOT__peg_._1978) | -
rxn01509_c: ATP:(d)GMP phosphotransferase | ATP + H+ + dGMP <=> ADP + dGDP | cytosol | 2.7.4.12, 2.7.4.8 | 47770__SBML_DOTVSBML_DOT__peg_._543 or 47770__SBML_DOTVSBML_DOT__peg_._543 | -
rxn00927_c: Adenosine ribohydrolase | H2O + Adenosine <=> D-Ribose + Adenine | cytosol | 3.2.2.1, 3.2.2.7, 3.2.2.8 | 47770__SBML_DOTVSBML_DOT__peg_._1897 | -
rxn01545_c: Xanthosine ribohydrolase | H2O + Xanthosine <=> D-Ribose + XAN | cytosol | 3.2.2.1, 3.2.2.8 | 47770__SBML_DOTVSBML_DOT__peg_._1897 | -
rxn01299_c: Inosine ribohydrolase | H2O + Inosine <=> D-Ribose + HYXN | cytosol | 3.2.2.1, 3.2.2.2, 3.2.2.8 | 47770__SBML_DOTVSBML_DOT__peg_._1897 | -
rxn01226_c: Guanosine ribohydrolase | H2O + Guanosine <=> D-Ribose + Guanine | cytosol | 3.2.2.1, 3.2.2.8 | 47770__SBML_DOTVSBML_DOT__peg_._1897 | -
rxn00915_c: GMP:diphosphate 5-phospho-alpha-D-ribosyltransferase | PRPP + Guanine => PPi + H+ + GMP | cytosol | 2.4.2.22, 2.4.2.7, 2.4.2.8 | 47770__SBML_DOTVSBML_DOT__peg_._1180 or 47770__SBML_DOTVSBML_DOT__peg_._346 | -
rxn00837_c: inosine-5'-phosphate:NADP+ oxidoreductase (aminating) | NADPH + 2 H+ + GMP => NADP + NH3 + IMP | cytosol | 1.6.6.8, 1.7.1.7 | 47770__SBML_DOTVSBML_DOT__peg_._1828 | -
rxn00838_c: IMP:L-aspartate ligase (GDP-forming) | GTP + L-Aspartate + IMP => Phosphate + GDP + 2 H+ + Adenylosuccinate | cytosol | 6.3.4.4 | 47770__SBML_DOTVSBML_DOT__peg_._1827 | -
rxn00800_c: N6-(1,2-dicarboxyethyl)AMP AMP-lyase (fumarate-forming) | Adenylosuccinate <=> AMP + Fumarate | cytosol | 4.3.2.2 | 47770__SBML_DOTVSBML_DOT__peg_._1826 or 47770__SBML_DOTVSBML_DOT__peg_._1826 | -
rxn03136_c: 1-(5'-Phosphoribosyl)-5-amino-4-(N-succinocarboxamide)-imidazole AMP-lyase | SAICAR <=> H+ + Fumarate + AICAR | cytosol | 4.3.2.2 | 47770__SBML_DOTVSBML_DOT__peg_._1826 or 47770__SBML_DOTVSBML_DOT__peg_._1826 | -
rxn00834_c: IMP:NAD+ oxidoreductase | H2O + NAD + IMP <=> NADH + H+ + XMP | cytosol | 1.1.1.205 | 47770__SBML_DOTVSBML_DOT__peg_._812 | -
rxn00239_c: ATP:GMP phosphotransferase | ATP + H+ + GMP <=> ADP + GDP | cytosol | 2.7.4.8 | 47770__SBML_DOTVSBML_DOT__peg_._543 or 47770__SBML_DOTVSBML_DOT__peg_._543 | -
rxn01225_c: Guanine aminohydrolase | H2O + H+ + Guanine => NH3 + XAN | cytosol | 3.5.4.3 | 47770__SBML_DOTVSBML_DOT__peg_._979 | -
rxn01544_c: XMP:pyrophosphate phosphoribosyltransferase | PRPP + XAN => PPi + H+ + XMP | cytosol | 2.4.2.22, 2.4.2.8 | (47770__SBML_DOTVSBML_DOT__peg_._1180 or 47770__SBML_DOTVSBML_DOT__peg_._346) or 47770__SBML_DOTVSBML_DOT__peg_._851 | -
rxn00836_c: IMP:diphosphate phospho-D-ribosyltransferase | PRPP + HYXN => PPi + H+ + IMP | cytosol | 2.4.2.8 | 47770__SBML_DOTVSBML_DOT__peg_._1180 or 47770__SBML_DOTVSBML_DOT__peg_._346 | -
rxn00139_c: AMP:diphosphate phospho-D-ribosyltransferase | PRPP + Adenine => PPi + AMP + H+ | cytosol | 2.4.2.7, 2.4.2.8 | 47770__SBML_DOTVSBML_DOT__peg_._1076 | -
rxn00775_c: ADPribose ribophosphohydrolase | H2O + ADPribose => AMP + 2 H+ + ribose-5-phosphate | cytosol | 3.6.1.-, 3.6.1.13, 3.6.1.21 | 47770__SBML_DOTVSBML_DOT__peg_._1628 | -
rxn02895_c: 5-Phospho-D-ribosylamine:glycine ligase (ADP-forming) | ATP + Glycine + 5-Phosphoribosylamine => ADP + Phosphate + H+ + GAR | cytosol | 6.3.4.13 | 47770__SBML_DOTVSBML_DOT__peg_._2108 | -
rxn01508_c: ATP:deoxyadenosine 5'-phosphotransferase | ATP + Deoxyadenosine <=> ADP + H+ + dAMP | cytosol | 2.7.1.76 | (47770__SBML_DOTVSBML_DOT__peg_._1977 or 47770__SBML_DOTVSBML_DOT__peg_._1978) and (47770__SBML_DOTVSBML_DOT__peg_._1977 or 47770__SBML_DOTVSBML_DOT__peg_._1978) | -
rxn01127_c: ATP:dAMP phosphotransferase | ATP + H+ + dAMP <=> ADP + dADP | cytosol | 2.7.4.11, 2.7.4.3 | 47770__SBML_DOTVSBML_DOT__peg_._1137 | -
rxn05231_c: 2'-Deoxyadenosine 5'-diphosphate:oxidized-thioredoxin 2'-oxidoreductase | ADP + trdrd => H2O + dADP + trdox | cytosol | 1.17.4.1 | 47770__SBML_DOTVSBML_DOT__peg_._255 and 47770__SBML_DOTVSBML_DOT__peg_._256 | -
rxn00303_c: ATP:GTP 3'-diphosphotransferase | ATP + GTP <=> AMP + 2 H+ + Guanosine 5'-triphosphate,3'-diphosphate | cytosol | 2.7.6.5 | 47770__SBML_DOTVSBML_DOT__peg_._460 or (47770__SBML_DOTVSBML_DOT__peg_._31 or 47770__SBML_DOTVSBML_DOT__peg_._612) | -
rxn00065_c: ATP diphosphate-lyase (cyclizing; 3',5'-cyclic-AMP-forming) | ATP => PPi + H+ + cAMP | cytosol | 4.6.1.1 | 47770__SBML_DOTVSBML_DOT__peg_._30 or 47770__SBML_DOTVSBML_DOT__peg_._30 | -
rxn02521_c: 2',3'-Cyclic AMP 3'-nucleotidohydrolase | H2O + 2',3'-Cyclic AMP => H+ + 3'-AMP | cytosol | 3.1.4.16 | 47770__SBML_DOTVSBML_DOT__peg_._884 | -
rxn03483_c: 2',3'-Cyclic GMP 3'-nucleotidohydrolase | H2O + 2',3'-Cyclic GMP => H+ + Gp | cytosol | 3.1.4.16 | 47770__SBML_DOTVSBML_DOT__peg_._884 | -
rxn00134_c: ATP:adenosine 5'-phosphotransferase | ATP + Adenosine <=> ADP + AMP + H+ | cytosol | 2.7.1.20, 2.7.1.74 | 47770__SBML_DOTVSBML_DOT__peg_._1564 | -
rxn05233_c: 2'-Deoxyguanosine 5'-diphosphate:oxidized-thioredoxin 2'-oxidoreductase | GDP + trdrd => H2O + dGDP + trdox | cytosol | 1.17.4.1 | 47770__SBML_DOTVSBML_DOT__peg_._255 and 47770__SBML_DOTVSBML_DOT__peg_._256 | -
rxn04453_c: 5-Hydroxyisourate amidohydrolase | H2O + 5-Hydroxyisourate => H+ + 5-Hydroxy-2-oxo-4-ureido-2,5-dihydro-1H-imidazole-5-carboxylate | cytosol | 3.5.2.17 | 47770__SBML_DOTVSBML_DOT__peg_._580 | -
rxn04457_c: rxn04457 | 5-Hydroxy-2-oxo-4-ureido-2,5-dihydro-1H-imidazole-5-carboxylate => CO2 + (R)-Allantoin | cytosol | - | - | -
rxn01858_c: Deoxyadenosine aminohydrolase | H2O + H+ + Deoxyadenosine => NH3 + Deoxyinosine | cytosol | 3.5.4.4 | 47770__SBML_DOTVSBML_DOT__peg_._979 | -
rxn01137_c: Adenosine aminohydrolase | H2O + H+ + Adenosine => NH3 + Inosine | cytosol | 3.5.4.4 | 47770__SBML_DOTVSBML_DOT__peg_._979 | -
rxn05232_c: 2'-Deoxyadenosine 5'-triphosphate:oxydized-thioredoxin 2'-oxidoreductase | ATP + trdrd => H2O + dATP + trdox | cytosol | 1.17.4.2 | 47770__SBML_DOTVSBML_DOT__peg_._1265 | -